Amino Acid Metabolism in Streptomyces coelicolor A3(2)
Subsystem of iMK1208 (Sco-GEM), a genome-scale metabolic model of Streptomyces coelicolor A3(2). It holds 3 reactions and 3 genes.
The model file names no subsystems; reactions are grouped by the subsystem or pathway that their identifiers have in BiGG, VMH, KEGG or MetaCyc, so a group may be only a fragment of its pathway.

1. L-alanine dehydrogenase (ALAD_L), EC 1.4.1.1
   L-Alanine + H2O + NAD+ → H+ + NADH + Ammonium + Pyruvate  (cytoplasm)
   Genes: SCO1773

2. L-Glutamate 5-semialdehyde:NAD+ oxidoreductase (PUTA3), EC 1.2.1.88, 1.5.1.12
   L-Glutamate 5-semialdehyde + H2O + NAD+ → L-Glutamate + 2 H+ + NADH  (cytoplasm)
   Genes: SCO5520

3. ornithine transacetylase (ORNTAC), EC 2.3.1.35
   N2-Acetyl-L-ornithine + L-Glutamate ⇌ N-Acetyl-L-glutamate + Ornithine  (cytoplasm)
   Genes: SCO1579

Genes: SCO1773, SCO1579, SCO5520